EMBL GEMs Acidipropionibacterium jensenii DSM 20535, a genome-scale metabolic model of Acidipropionibacterium jensenii DSM 20535: subsystems with one or two reactions
The model file names no subsystems; reactions are grouped by the subsystem or pathway that their identifiers have in BiGG, VMH, KEGG or MetaCyc, so a group may be only a fragment of its pathway.

- (R)-3-Hydroxydodecanoyl-[acyl-carrier protein] + Coenzyme A <=> Acyl carrier protein + (R)-3-Hydroxydodecanoyl-CoA in the cytosol. 3 Hydroxyacyl ACPCoA Transacylase, no gene assigned.
- 3-Oxododecanoyl-CoA + H+ + Nicotinamide adenine dinucleotide phosphate - reduced <=> Nicotinamide adenine dinucleotide phosphate + (R)-3-Hydroxydodecanoyl-CoA in the cytosol. R  Hydroxyacyl CoANADP oxidoreductase, no gene assigned.
Subsystem: PHAs Metabolism

- Succinyl-CoA + 3-Oxoadipate => 3-Oxoadipyl-CoA + Succinate in the cytosol. 3-oxoadipate CoA-transferase (EC 2.8.3.6), no gene assigned.
Subsystem: Aromatic Compounds Degradation, B Ketoadipate pathway

- Coenzyme A + 3-Oxoadipyl-CoA => Acetyl-CoA + Succinyl-CoA in the cytosol. 3-oxoadipyl-CoA thiolase (EC 2.3.1.174), encoded by WP_036982317.1.
Subsystem: Benzoate degradation

- N-Acetyl-D-glucosamine 6-phosphate <=> N-Acetyl-D-glucosamine 1-phosphate in the cytosol. Phosphoacetylglucosamine mutase (EC 5.4.2.3), encoded by glmM [WP_028702575_1].
Subsystem: Aminosugars metabolism

- (S)-2-Acetolactate + H+ => CO2 + R Acetoin in the cytosol. Acetolactate decarboxylase (EC 4.1.1.5), encoded by budA [WP_027586526_1].
Subsystem: Carbohydrate Metabolism

- Coenzyme A + Nicotinamide adenine dinucleotide + R Acetoin => Acetaldehyde + Acetyl-CoA + H+ + Nicotinamide adenine dinucleotide - reduced in the cytosol. Acetoin dehydrogenase, no gene assigned.
Subsystem: Alternate Carbon, Butanediol Metabolism

- Acetyl phosphate + H2O => Acetate + H+ + Phosphate in the cytosol. Acylphosphatase (2) (EC 3.6.1.7), encoded by FEZ32_RS05415 [WP_028702032_1].
Subsystem: Pyruvate Met

- DAMP + DATP <=> 2 DADP in the cytosol. Adenylate kinase (d form), encoded by WP_028702592.1.
Subsystem: Nucleotides

- 5-amino-1-(5-phospho-D-ribosyl)imidazole + 2 H+ => 4-Amino-5-hydroxymethyl-2-methylpyrimidine + Glycolaldehyde + Phosphate in the cytosol. 4 amino 5 hydroxymethyl 2 methylpyrimidine synthetase, encoded by WP_051238037.1.
- H2O + Thiamin => 4-Amino-5-hydroxymethyl-2-methylpyrimidine + 4-Methyl-5-(2-hydroxyethyl)-thiazole + H+ in the cytosol. Thiaminase (EC 3.5.99.2), no gene assigned.
Subsystem: Thiamine metabolism

- 5-amino-1-(5-phospho-D-ribosyl)imidazole + H2O => 4-Amino-5-hydroxymethyl-2-methylpyrimidine + Glycolaldehyde + 0.5 O2 + Phosphate in the cytosol. 4 amino 5 hydroxymethyl 2 methylpyrimidine synthetase, encoded by WP_051238037.1.
- Dethiobiotin + 2 Sulfur => Biotin + H+ + Hydrogen sulfide in the cytosol. Biotin synthase (EC 2.8.1.6), encoded by bioB [WP_028703879_1].
Subsystem: Coenzymes and prosthetic groups

- 5-amino-1-(5-phospho-D-ribosyl)imidazole + CO2 <=> 5-amino-1-(5-phospho-D-ribosyl)imidazole-4-carboxylate + H+ in the cytosol. Phosphoribosylaminoimidazole carboxylase (EC 4.1.1.21), encoded by WP_051238242.1 or (WP_051238242.1 and WP_084149317.1).
Subsystem: IMP Biosynthesis

- D-Glyceraldehyde + H+ + Nicotinamide adenine dinucleotide phosphate - reduced => Glycerol + Nicotinamide adenine dinucleotide phosphate in the cytosol. Alcohol dehydrogenase  glycerol  NADP (EC 1.1.1.72), encoded by WP_028702702.1 or FEZ32_RS10055 [WP_028703741_1].
- ATP + Dihydroxyacetone => ADP + Dihydroxyacetone phosphate + H+ in the cytosol. Dihydroxyacetone kinase (EC 2.7.1.29), encoded by WP_028702726.1 or WP_028703219.1.
Subsystem: Glycerolipid metabolism

- Allantoin [extracellular space] + H+ [extracellular space] <=> Allantoin [cytosol] + H+ [cytosol]. Allantoin transport in via proton symport, encoded by WP_028702720.1.
- ATP + IDP => ADP + ITP in the cytosol. Nucleoside diphosphate kinase  ATPIDP (EC 2.7.4.6), encoded by WP_028703071.1.
Subsystem: Purine metabolism

- Dihydroxyacetone phosphate => Methylglyoxal + Phosphate in the cytosol. Methylglyoxal synthase (EC 4.2.3.3), encoded by WP_028702449.1 (can also be spontaneous).
- H+ + Methylglyoxal + Nicotinamide adenine dinucleotide phosphate - reduced => Acetol + Nicotinamide adenine dinucleotide phosphate in the cytosol. Aldose reductase (methylglyoxal) (EC 1.1.1.-), encoded by WP_028702466.1 or WP_028702951.1 or WP_028703358.1.
Subsystem: Methylglyoxal Metabolism

- 2-Demethylmenaquinone 8 + S-Adenosyl-L-methionine + H+ => S-Adenosyl-L-homocysteine + Menaquinol 8 in the cytosol. S-adenosylmethione:2-demthylmenaquinone methyltransferase (menaquinone 8), encoded by WP_028702663.1.
Subsystem: Ubiquinone Biosynthesis

- 199 H2O + Amylose (n=300 repeat units, alpha-1,4-glc) => 100 D-Glucose + 100 Maltose in the extracellular space. Amylose hydrolysis by alpha-1,4-amylase, encoded by WP_036981461.1.
Subsystem: Starch metabolism

- Betaine aldehyde + H2O + Nicotinamide adenine dinucleotide phosphate => Glycine betaine + 2 H+ + Nicotinamide adenine dinucleotide phosphate - reduced in the cytosol. Betaine-aldehyde dehydrogenase (EC 1.2.1.8), no gene assigned.
Subsystem: Alternate Carbon and Nitrogen source, Amines and Polyamines Metabolism

- Choline + Flavin adenine dinucleotide oxidized => Betaine aldehyde + Flavin adenine dinucleotide reduced in the cytosol. Choline dehydrogenase  FAD dependent (EC 1.1.99.1), encoded by FEZ32_RS03290 [WP_028703587_1].
Subsystem: Other function

- 4 H+ [cytosol] + 0.5 O2 [cytosol] + Menaquinol 7 [cytosol] => H2O [cytosol] + 4 H+ [extracellular space] + Menaquinone 7 [cytosol]. Menauinol oxidase  72 protons, no gene assigned.
- H+ + Nicotinamide adenine dinucleotide - reduced + Menaquinone 7 => Nicotinamide adenine dinucleotide + Menaquinol 7 in the cytosol. NADH dehydrogenase  Menaquinone 7  no proton, encoded by WP_036982097.1.
Subsystem: Membrane bioenergetics

- (S)-Dihydroorotate + Menaquinone 6 <=> Orotate + Menaquinol 6 in the cytosol. DHORD3 (EC 1.3.3.1), no gene assigned.
Subsystem: UTP/CTP de novo Synthesis

- GTP + 3 H2O => Formate + 2 H+ + Diphosphate + 2 5 Diamino 6 hydroxy 4 5 phosphoribosylamino pyrimidine in the cytosol. GTP cyclohydrolase II, encoded by WP_084149312.1.
- H+ + H2O + 2 5 Diamino 6 hydroxy 4 5 phosphoribosylamino pyrimidine => 5-Amino-6-(5'-phosphoribosylamino)uracil + Ammonium in the cytosol. Diaminohydroxyphosphoribosylaminopyrimidine deaminase, encoded by WP_084149328.1.
Subsystem: Riboflavin metabolism

- H2O + 2-Methylprop-2-enoyl-CoA => (S)-3-Hydroxyisobutyryl-CoA in the cytosol. 3-hydroxyacyl-CoA dehydratase (3-hydroxyisobutyryl-CoA) (mitochondria) (EC 4.2.1.17), no gene assigned.
Subsystem: Valine, leucine and isoleucine degradation

- ATP + Coenzyme A + Tetradecanoate (n-C14:0) => AMP + Diphosphate + Tetradecanoyl-CoA (n-C14:0CoA) in the cytosol. Fatty acid  CoA ligase  tetradecanoate, encoded by FEZ32_RS10820 [WP_028702412_1].
Subsystem: Fatty Acid Degradation

- Nicotinamide adenine dinucleotide phosphate + Reduced ferredoxin <=> H+ + Nicotinamide adenine dinucleotide phosphate - reduced + Oxidized ferredoxin in the cytosol. FRDO (EC 1.18.1.2), encoded by WP_084149272.1 and WP_084149273.1.
- D-Lactate + Menaquinone 6 => Pyruvate + Menaquinol 6 in the cytosol. LDH D1, encoded by WP_028702285.1.
Subsystem: Respiratory chain

- Glycine + H+ + Lipoylprotein => CO2 + S Aminomethyldihydrolipoylprotein in the cytosol. Glycine-cleavage complex (EC 1.4.4.2), encoded by WP_028703124.1.
Subsystem: Glycine, serine and threonine metabolism

- 5,6,7,8-Tetrahydrofolate + S Aminomethyldihydrolipoylprotein => 5,10-Methylenetetrahydrofolate + Ammonium + Dihydrolipolprotein in the cytosol. Glycine cleavage complex (EC 2.1.2.10), encoded by WP_028703122.1 or (WP_028703122.1 and gcvH [WP_028703123_1]).
Subsystem: One carbon pool by folate

- 3 H2O + Beta-1,3/1,4-glucan (Barley, n=4, Glc beta1->3,4 Glc) => 4 D-Glucose in the cytosol. Glucan hydrolysis by beta-1,4- and beta-1,3 glucosidase, encoded by FEZ32_RS10590 [WP_028703294_1].
- 5 H2O + Beta-1,3/1,4-glucan (Barley, n=6, Glc beta1->3,4 Glc) => 6 D-Glucose in the cytosol. Glucan hydrolysis by beta-1,4- and beta-1,3 glucosidase, encoded by FEZ32_RS10590 [WP_028703294_1].
Subsystem: Glucan Metabolism

- 1124 H2O + Glycogen (n=1500 repeat units) (glc alpha 1,4/6 glc) => 750 D-Glucose + 375 Maltose in the extracellular space. Glycogen hydrolysis by samylases, encoded by WP_036981461.1.
Subsystem: Glycogen Metabolism

- Glycolate + O2 => Glyoxylate + Hydrogen peroxide in the cytosol. Glycolate oxidase (EC 1.1.3.15), encoded by WP_027587269.1.
- Glyoxylate + L-Serine <=> Glycine + Hydroxypyruvate in the cytosol. Serine-glyoxilate aminotransferase (EC 2.6.1.45), no gene assigned.
Subsystem: Glyoxylate and dicarboxylate metabolism

- Nicotinamide adenine dinucleotide + 3-Hydroxy-2-methylpropanoate => H+ + Nicotinamide adenine dinucleotide - reduced + S Methylmalonate semialdehyde in the cytosol. 3 hydroxyacyl CoA dehydrogenase, no gene assigned.
Subsystem: Lipids

- CO2 + H2O <=> H+ + Bicarbonate in the cytosol. HCO3 equilibration reaction (EC 4.2.1.1), encoded by WP_028702989.1 (can also be spontaneous).
Subsystem: Butanoate metabolism

- 2-Hydroxyhepta-2-4-dienedioate <=> 2-Oxohept-3-ene-1,7-dioate in the cytosol. 2-hydroxyhepta-2,4-diene-1,7-dioate isomerase, encoded by FEZ32_RS10265 [WP_028703512_1].
Subsystem: Tyrosine metabolism

- H2O + Laminaribiose => 2 D-Glucose in the cytosol. Laminaribiase, encoded by FEZ32_RS10590 [WP_028703294_1].
Subsystem: Laminarine Metabolism

- D-Glucose 6-phosphate => 1D-myo-Inositol 1-phosphate in the cytosol. Myo Inositol 1 phosphate synthase (EC 5.5.1.4), no gene assigned.
Subsystem: Inositol phosphate metabolism

- Coenzyme A + Nicotinamide adenine dinucleotide + Propanal <=> H+ + Nicotinamide adenine dinucleotide - reduced + Propanoyl-CoA in the cytosol. Methylmalonate-semialdehyde dehydrogenase (propanol) (EC 1.2.1.87), encoded by WP_028702011.1.
Subsystem: 1 2 Propanediol Catabolism

- Coenzyme A + Malonate semialdehyde + Nicotinamide adenine dinucleotide => Acetyl-CoA + CO2 + Nicotinamide adenine dinucleotide - reduced in the cytosol. Methylmalonate-semialdehyde dehydrogenase (malonic semialdehyde) (EC 1.2.1.27), encoded by WP_028702011.1.
Subsystem: Inositol Metabolism

- Maltoheptaose => Maltooligosyltrehalose in the cytosol. MOTS, encoded by WP_028703820.1.
- H2O + Maltooligosyltrehalose => Maltopentaose + Trehalose in the cytosol. MOTH, encoded by WP_028703817.1.
Subsystem: Sugar Metabolism

- 3 H2O + 3 Nicotinamide adenine dinucleotide phosphate + Methanethiol <=> 4 H+ + Methanesulfonate + 3 Nicotinamide adenine dinucleotide phosphate - reduced in the cytosol. Metanesulfonate reductase  NADPH2 (EC 1.8.2.2), no gene assigned.
Subsystem: Sulfur metabolism

- ATP + Deamino-NAD+ + L-Glutamine + H2O => AMP + L-Glutamate + H+ + Nicotinamide adenine dinucleotide + Diphosphate in the cytosol. Nicotinate-mononucleotide adenylyltransferase (EC 6.3.5.1), encoded by WP_028702413.1 or WP_028703250.1.
Subsystem: NAD Metabolism

- H+ + Nicotinate + 5-Phospho-alpha-D-ribose 1-diphosphate => Nicotinate D-ribonucleotide + Diphosphate in the cytosol. NAPRTase (EC 2.4.2.11), encoded by FEZ32_RS08755 [WP_028702916_1].
Subsystem: Nicotinate and nicotinamide metabolism

- H+ + Ammonia <=> Ammonium in the cytosol. Ammomnium proton dissociation, spontaneous (no gene).
Subsystem: Other

- ATP + H2O => ADP + H+ + Phosphate in the cytosol. Nucleoside-triphosphatase (ATP) (EC 3.6.4.9), encoded by WP_028702182.1 or dnaK [WP_028703201_1] or WP_028703285.1.
- ATP + H2O => ADP + H+ + Phosphate in the cytosol. ATP maintenance requirement (EC 3.6.1.15, 3.6.1.3, 3.6.1.5), spontaneous (no gene).
Subsystem: Biomass and maintenance functions

- Nitrate + Reduced thioredoxin => H2O + Nitrite + Oxidized thioredoxin in the cytosol. NTRARz, encoded by ahpC [WP_028703977_1].
Subsystem: Nitrite metabolism

- Chorismate + Ammonium => 4-amino-4-deoxychorismate + H2O in the cytosol. PABB (EC 2.6.1.85), no gene assigned.
Subsystem: Folate biosynthesis

- H+ + Pyruvate + Lipoamide => CO2 + S-Acetyldihydrolipoamide in the cytosol. Pyruvate dehydrogenase (lipoamide) (EC 1.2.4.1), encoded by WP_028702458.1 or (WP_028702066.1 and WP_028702067.1).
- Coenzyme A + S-Acetyldihydrolipoamide <=> Acetyl-CoA + Dihydrolipoamide in the cytosol. Pyruvate dehydrogenase (dihydrolipoamide) reversible (EC 2.3.1.12), no gene assigned.
Subsystem: Gluconeogenesis

- ATP + Bicarbonate + Propanoyl-CoA => ADP + H+ + (S)-Methylmalonyl-CoA + Phosphate in the cytosol. Propionyl-CoA carboxylase (EC 6.4.1.3), no gene assigned.
Subsystem: Propanoate metabolism

- ATP + Diphosphate => ADP + Inorganic triphosphate in the cytosol. Polyphosphate kinase, encoded by WP_028703633.1 or WP_084149178.1.
- ATP + Phosphate => ADP + Diphosphate in the cytosol. Polyphosphate kinase, encoded by WP_028703633.1.
Subsystem: Respiration

- D-4'-Phosphopantothenate + ATP + L-Cysteine => N-((R)-4-Phosphopantothenoyl)-L-cysteine + AMP + H+ + Diphosphate in the cytosol. 4'-Phosphopantothenate:L-cysteine ligase (EC 6.3.2.5), encoded by WP_028702513.1.
Subsystem: CoA Biosynthesis

- O2 + Pyridoxine => Hydrogen peroxide + Pyridoxal in the cytosol. Pyridoxine oxidase (EC 1.4.3.5), encoded by WP_051238164.1.
Subsystem: Vitamin B6 metabolism

- 2 Hydrogen peroxide + Pyridoxamine => 2 H2O + Ammonium + 0.5 O2 + Pyridoxal in the cytosol. Pyridoxal oxidase (EC 1.4.3.5), no gene assigned.
Subsystem: Pyridoxine Metabolism

- H2O + Raffinose => D-Fructose + Melibiose in the cytosol. Raffinose hydrolyzing enzyme (EC 3.2.1.26), encoded by WP_028703008.1.
Subsystem: Raffinose Metabolism

- H2O + Raffinose => D-Fructose + Melibiose in the periplasm. Raffinose hydrolase (EC 3.2.1.26), encoded by WP_028703008.1.
Subsystem: Alternate Carbon source

- Nicotinamide adenine dinucleotide + D-Sorbitol => D-Fructose + H+ + Nicotinamide adenine dinucleotide - reduced in the cytosol. D sorbitol dehydrogenase  D fructose producing (EC 1.1.1.15), encoded by FEZ32_RS06485 [WP_028702209_1].
Subsystem: Fructose and mannose metabolism

- H+ [extracellular space] + D-Sorbitol [extracellular space] => H+ [cytosol] + D-Sorbitol [cytosol]. D sorbitol transport in via proton symport, no gene assigned.
Subsystem: Secondary transporters

- Isochorismate + Succinic semialdehyde => 2-Succinyl-6-hydroxy-2,4-cyclohexadiene-1-carboxylate + Pyruvate in the cytosol. SHCHCS, encoded by WP_084149429.1.
- Fe2+ + Sirohydrochlorin 2 => 2 H+ + Siroheme in the cytosol. SHCHF2, encoded by WP_028701971.1.
Subsystem: Cofactor Metabolism

- H+ + Nicotinamide adenine dinucleotide phosphate - reduced + Succinyl-CoA <=> Coenzyme A + Nicotinamide adenine dinucleotide phosphate + Succinic semialdehyde in the cytosol. Succinyl-coA reductase (NADPH) (EC 1.2.1.76), encoded by WP_028702036.1.
Subsystem: Oxidoreduction of electron transfer metabolites

- 8 H+ + Sulfite + 6 Reduced ferredoxin => 3 H2O + Hydrogen sulfide + 6 Oxidized ferredoxin in the cytosol. Ferredoxin-sulfite reductase (EC 1.8.7.1), no gene assigned.
Subsystem: Sulfur Cysteine and methionine metabolism

- DTDP-L-rhamnose + Nicotinamide adenine dinucleotide phosphate <=> DTDP-4-dehydro-6-deoxy-L-mannose + H+ + Nicotinamide adenine dinucleotide phosphate - reduced in the cytosol. DTDP-4-dehydrorhamnose reductase (EC 1.1.1.133), encoded by WP_028703755.1.
Subsystem: Lipopolysaccharide biosynthesis

- Hydrogen peroxide + Reduced thioredoxin => 2 H2O + Oxidized thioredoxin in the cytosol. Hydrogen peroxide reductase (thioredoxin) (EC 1.11.1.16), encoded by (bcp [WP_028702925_1] and FEZ32_RS04575 [WP_028703215_1]) or (bcp [WP_028702925_1] and trxA [WP_028703466_1]) or (bcp [WP_028702925_1] and trxA [WP_028703602_1]).
Subsystem: Cofactor and Prosthetic Group Metabolism

- DUMP + Reduced FMN + 5,10-Methylenetetrahydrofolate => DTMP + FMN + 5,6,7,8-Tetrahydrofolate in the cytosol. TMDSf (EC 2.1.1.45), no gene assigned.
Subsystem: Nucleotide interconversion

- 2-Oxoglutarate + L-Tryptophan <=> L-Glutamate + Indolepyruvate in the cytosol. Tryptophan transaminase (EC 2.6.1.27), encoded by WP_028702242.1 or WP_028703563.1 or WP_071161676.1.
Subsystem: Tryptophan metabolism

- 2 H2O + Xylotriose <=> 3 D-Xylose in the cytosol. Exo-xylosidase, encoded by FEZ32_RS10590 [WP_028703294_1].
- H2O + Xylobiose <=> 2 D-Xylose in the cytosol. Exo-xylosidase, encoded by FEZ32_RS10590 [WP_028703294_1].
Subsystem: Xylan Metabolism